Lactobacillus plantarum strain Nizo2535 (Tjmoutinho/Lactobacillus): Glutathione metabolism
Organism: Lactiplantibacillus plantarum
5 reactions and 5 genes.
The model file names no subsystems; reactions are grouped by the subsystem or pathway that their identifiers have in BiGG, VMH, KEGG or MetaCyc, so a group may be only a fragment of its pathway.

1. L-cysteinylglycine dipeptidase, EC 3.4.11.1, 3.4.11.2, 3.4.11.23
   H2O + Cys-Gly ⇌ Glycine + L-Cysteine  (cytosol)
   Genes: 1590_._207_._peg_._249 or 1590_._207_._peg_._2249

2. gamma-L-Glutamyl-L-cysteine:glycine ligase (ADP-forming), EC 6.3.2.3
   ATP + Glycine + gamma-Glutamylcysteine → ADP + Phosphate + GSH + H+  (cytosol)
   Genes: 1590_._207_._peg_._1626

3. Glutathione:hydrogen-peroxide oxidoreductase, EC 1.11.1.9
   H2O2 + 2 GSH → 2 H2O + Oxidized glutathione  (cytosol)
   Genes: 1590_._207_._peg_._272 or 1590_._207_._peg_._272

4. Thiosulfate:thiol sulfurtransferase, EC 2.8.1.3
   2 GSH + H2S2O3 ⇌ H+ + Sulfite + Oxidized glutathione + H2S  (cytosol)
   Genes: 1590_._207_._peg_._2795

5. L-Glutamate:L-cysteine gamma-ligase (ADP-forming), EC 6.3.2.2
   ATP + L-Glutamate + L-Cysteine → ADP + Phosphate + H+ + gamma-Glutamylcysteine  (cytosol)
   Genes: 1590_._207_._peg_._1626